Generated by homology with MetaCyc database (JunGeng/Microbiota-D3), a genome-scale metabolic model of Eubacterium limosum: subsystems with one or two reactions (part 4 of 5)

1. lipoate adenylyl transferase;lipoate-ATP adenylate transferase;lipoate-protein ligase
   ATP + (R)-lipoate + H+ => (lipoyl)adenylate + diphosphate  (system)
   Genes: lplA [WP_038353863.1]
2. lipoate-protein ligase;lipoyl-adenylate-protein ligase;lipoyl-adenylate--protein ligase
   (lipoyl)adenylate + 3-methylcrotonoyl-CoA-carboxylase-lysine => AMP + Lipoyl-Protein-N6-lipoyllysine + 2 H+  (system)
   Genes: lplA [WP_038353863.1]
Subsystem: lipoate salvage I

1. lipoate adenylyl transferase;lipoate-ATP adenylate transferase;lipoate-protein ligase
   ATP + (R)-lipoate + H+ => (lipoyl)adenylate + diphosphate  (system)
   Genes: lplA [WP_038353863.1]
Subsystem: lipoate salvage II

1. malonyl CoA-acyl carrier protein transacylase;[acyl-carrier-protein] S-malonyltransferase;[acp] S-malonyltransferase;malonyl-CoA:ACP transacylase;[acyl-carrier protein] S-malonyltransferase;malonyl CoA-acyl carrier protein transacylase, mitochondrial;malonyl-CoA:[acyl-carrier protein] S-malonyltransferase, EC 2.3.1.86, 2.3.1.85, 2.3.1.39
   Acyl carrier protein + malonyl-CoA => coenzyme A + Malonyl-acyl-carrierprotein-  (system)
   Genes: fabD [WP_038353926.1]
Subsystem: fatty acid biosynthesis (plant mitochondria)

1. malonyl CoA-acyl carrier protein transacylase;[acyl-carrier-protein] S-malonyltransferase;[acp] S-malonyltransferase;malonyl-CoA:ACP transacylase;[acyl-carrier protein] S-malonyltransferase;malonyl CoA-acyl carrier protein transacylase, mitochondrial;malonyl-CoA:[acyl-carrier protein] S-malonyltransferase, EC 2.3.1.86, 2.3.1.85, 2.3.1.39
   Acyl carrier protein + malonyl-CoA => coenzyme A + Malonyl-acyl-carrierprotein-  (system)
   Genes: fabD [WP_038353926.1]
Subsystem: mupirocin biosynthesis

1. malonyl CoA-acyl carrier protein transacylase;[acyl-carrier-protein] S-malonyltransferase;[acp] S-malonyltransferase;malonyl-CoA:ACP transacylase;[acyl-carrier protein] S-malonyltransferase;malonyl CoA-acyl carrier protein transacylase, mitochondrial;malonyl-CoA:[acyl-carrier protein] S-malonyltransferase, EC 2.3.1.86, 2.3.1.85, 2.3.1.39
   Acyl carrier protein + malonyl-CoA => coenzyme A + Malonyl-acyl-carrierprotein-  (system)
   Genes: fabD [WP_038353926.1]
2. acetoacetyl-[acp] reductase;acetoacyl-[acp] reductase;acetoacetyl-[acyl-carrier-protein]:NADPH+ oxidoreductase;acetoacetyl-[acyl-carrier protein] reductase;3-oxoacyl-[acyl-carrier-protein] reductase, EC 2.3.1.86, 2.3.1.85, 1.1.1.100
   Acetoacetyl-ACP + NADPH + H+ => Beta-3-hydroxybutyryl-ACPs + NADP+  (system)
   Genes: B2M23_RS20670 [WP_038351203.1] or WP_038353925.1
Subsystem: octanoyl-[acyl-carrier protein] biosynthesis (mitochondria, yeast)

1. D-alanyl-D-alanine carboxypeptidase, EC 3.4.17.14
   UDP-N-acetyl-alpha-D-muramoyl-L-alanyl-gamma-D-glutamyl-L-lysyl-D-alanyl-D-alanine + H2O => UDP-N-acetyl-alpha-D-muramoyl-L-alanyl-gamma-D-glutamyl-L-lysyl-D-alanine + D-alanine  (system)
   Genes: B2M23_RS08415 [WP_052237321.1]
Subsystem: peptidoglycan biosynthesis V (beta-lactam resistance)

1. trans-2-hexenal reducatase;trans-2-hexenal reductase;trans-hexenal reductase, EC 1.1.1.2
   NADPH + H+ + (E)-2-hexenal => NADP+ + (E)-2-hexenol  (system)
   Genes: B2M23_RS18135 [WP_038351584.1]
   Evidence: PMID 21169366
Subsystem: traumatin and (Z)-3-hexen-1-yl acetate biosynthesis

1. pyruvate synthase;pyruvate:ferredoxin oxidoreductase;pyruvate ferredoxin oxidoreductase;pyruvate-ferredoxin oxidoreductase, EC 1.2.7.1
   coenzyme A + 2 Oxidized-ferredoxins + pyruvate <=> acetyl-CoA + CO2 + H+ + 2 Reduced-ferredoxins  (system)
   Genes: B2M23_RS04440 [WP_038351931.1] or B2M23_RS04435 [WP_038351932.1] or B2M23_RS04425 [WP_038351934.1] or B2M23_RS11670 [WP_038352228.1] or B2M23_RS03535 [WP_038353370.1] or porA [WP_038353372.1] or B2M23_RS03550 [WP_038353373.1] or nifJ [WP_038354167.1]
Subsystem: L-glutamate degradation VII (to butanoate)

1. pyruvate synthase;pyruvate:ferredoxin oxidoreductase;pyruvate ferredoxin oxidoreductase;pyruvate-ferredoxin oxidoreductase, EC 1.2.7.1
   coenzyme A + 2 Oxidized-ferredoxins + pyruvate <=> acetyl-CoA + CO2 + H+ + 2 Reduced-ferredoxins  (system)
   Genes: B2M23_RS04440 [WP_038351931.1] or B2M23_RS04435 [WP_038351932.1] or B2M23_RS04425 [WP_038351934.1] or B2M23_RS11670 [WP_038352228.1] or B2M23_RS03535 [WP_038353370.1] or porA [WP_038353372.1] or B2M23_RS03550 [WP_038353373.1] or nifJ [WP_038354167.1]
Subsystem: pyruvate fermentation to acetate I

1. pyruvate synthase;pyruvate:ferredoxin oxidoreductase;pyruvate ferredoxin oxidoreductase;pyruvate-ferredoxin oxidoreductase, EC 1.2.7.1
   coenzyme A + 2 Oxidized-ferredoxins + pyruvate <=> acetyl-CoA + CO2 + H+ + 2 Reduced-ferredoxins  (system)
   Genes: B2M23_RS04440 [WP_038351931.1] or B2M23_RS04435 [WP_038351932.1] or B2M23_RS04425 [WP_038351934.1] or B2M23_RS11670 [WP_038352228.1] or B2M23_RS03535 [WP_038353370.1] or porA [WP_038353372.1] or B2M23_RS03550 [WP_038353373.1] or nifJ [WP_038354167.1]
Subsystem: pyruvate fermentation to acetate III

1. pyruvate synthase;pyruvate:ferredoxin oxidoreductase;pyruvate ferredoxin oxidoreductase;pyruvate-ferredoxin oxidoreductase, EC 1.2.7.1
   coenzyme A + 2 Oxidized-ferredoxins + pyruvate <=> acetyl-CoA + CO2 + H+ + 2 Reduced-ferredoxins  (system)
   Genes: B2M23_RS04440 [WP_038351931.1] or B2M23_RS04435 [WP_038351932.1] or B2M23_RS04425 [WP_038351934.1] or B2M23_RS11670 [WP_038352228.1] or B2M23_RS03535 [WP_038353370.1] or porA [WP_038353372.1] or B2M23_RS03550 [WP_038353373.1] or nifJ [WP_038354167.1]
Subsystem: pyruvate fermentation to acetate VI

1. pyruvate synthase;pyruvate:ferredoxin oxidoreductase;pyruvate ferredoxin oxidoreductase;pyruvate-ferredoxin oxidoreductase, EC 1.2.7.1
   coenzyme A + 2 Oxidized-ferredoxins + pyruvate <=> acetyl-CoA + CO2 + H+ + 2 Reduced-ferredoxins  (system)
   Genes: B2M23_RS04440 [WP_038351931.1] or B2M23_RS04435 [WP_038351932.1] or B2M23_RS04425 [WP_038351934.1] or B2M23_RS11670 [WP_038352228.1] or B2M23_RS03535 [WP_038353370.1] or porA [WP_038353372.1] or B2M23_RS03550 [WP_038353373.1] or nifJ [WP_038354167.1]
Subsystem: pyruvate fermentation to acetate VII

1. pyruvate synthase;pyruvate:ferredoxin oxidoreductase;pyruvate ferredoxin oxidoreductase;pyruvate-ferredoxin oxidoreductase, EC 1.2.7.1
   coenzyme A + 2 Oxidized-ferredoxins + pyruvate <=> acetyl-CoA + CO2 + H+ + 2 Reduced-ferredoxins  (system)
   Genes: B2M23_RS04440 [WP_038351931.1] or B2M23_RS04435 [WP_038351932.1] or B2M23_RS04425 [WP_038351934.1] or B2M23_RS11670 [WP_038352228.1] or B2M23_RS03535 [WP_038353370.1] or porA [WP_038353372.1] or B2M23_RS03550 [WP_038353373.1] or nifJ [WP_038354167.1]
Subsystem: pyruvate fermentation to ethanol III

1. pyruvate synthase;pyruvate:ferredoxin oxidoreductase;pyruvate ferredoxin oxidoreductase;pyruvate-ferredoxin oxidoreductase, EC 1.2.7.1
   coenzyme A + 2 Oxidized-ferredoxins + pyruvate <=> acetyl-CoA + CO2 + H+ + 2 Reduced-ferredoxins  (system)
   Genes: B2M23_RS04440 [WP_038351931.1] or B2M23_RS04435 [WP_038351932.1] or B2M23_RS04425 [WP_038351934.1] or B2M23_RS11670 [WP_038352228.1] or B2M23_RS03535 [WP_038353370.1] or porA [WP_038353372.1] or B2M23_RS03550 [WP_038353373.1] or nifJ [WP_038354167.1]
Subsystem: reductive monocarboxylic acid cycle

1. methylated MtbC protein:CoM methyltransferase, EC 2.1.1.247
   coenzyme M + Methylated-MtbC-Proteins => methyl-CoM + MtbC-Proteins + H+  (system)
   Genes: B2M23_RS05175 [WP_038352110.1] or B2M23_RS08115 [WP_038352932.1]
Subsystem: methanogenesis from dimethylamine

1. lipoate-protein ligase;octanoate-non-lipoylated apo domain ligase, EC 6.3.1.20
   ATP + octanoate + 3-methylcrotonoyl-CoA-carboxylase-lysine => AMP + Octanoylated-domains + diphosphate + H+  (system)
   Genes: lplA [WP_038353863.1]
Subsystem: lipoate biosynthesis and incorporation II

1. glucosyl-3-phosphoglycerate phosphatase
   2-[2-O-(alpha-D-mannopyranosyl)-(1rarr2)-alpha-D-glucopyranosyl]-3-phospho-D-glycerate + H2O => 2-[2-O-(alpha-D-mannopyranosyl)-(1rarr2)-alpha-D-glucopyranosyl]-D-glycerate + phosphate  (system)
   Genes: B2M23_RS09025 [WP_038352793.1]
   Evidence: PMID 20061481
Subsystem: mannosylglucosylglycerate biosynthesis I

1. 2-furaldehyde phosphate aminotransferase, EC 2.6.1.108
   (5-formylfuran-3-yl)methyl phosphate + L-alanine => [5-(aminomethyl)furan-3-yl]methyl phosphate + pyruvate  (system)
   Genes: B2M23_RS04450 [WP_038351929.1] or B2M23_RS04060 [WP_038353455.1]
Subsystem: methanofuran biosynthesis

1. protein-S-thiocysteine sulfate hydrolase;protein-S-thiocysteine-sulfate hydrolase, EC 3.1.6.20
   SoxY-Thiocysteine-Sulfate + H2O => H+ + sulfate + C15812  (system)
   Genes: WP_081571046.1
2. protein-S-thiocysteine-sulfate hydrolase, EC 3.1.6.20
   SoxY-Thiocysteine-S-Sulfate + H2O => 2 H+ + sulfate + 3-trisulfanyl-L-alanine residue  (system)
   Genes: WP_081571046.1
Subsystem: thiosulfate oxidation III (multienzyme complex)

1. protein-S-thiocysteine sulfate hydrolase;protein-S-thiocysteine-sulfate hydrolase, EC 3.1.6.20
   SoxY-Thiocysteine-Sulfate + H2O => H+ + sulfate + C15812  (system)
   Genes: WP_081571046.1
Subsystem: thiosulfate oxidation IV (multienzyme complex)

1. thioredoxin reductase, EC 1.8.1.9
   NADPH + Ox-Thioredoxin + H+ => NADP+ + Red-Thioredoxin  (system)
   Genes: trxB [WP_038350873.1] or trxB [WP_038350874.1] or B2M23_RS02150 [WP_038351107.1] or trxB [WP_038352795.1] or B2M23_RS03320 [WP_038353337.1]
Subsystem: thioredoxin pathway

1. 3-dehydroquinate synthase, EC 4.2.3.4
   3-deoxy-D-arabino-heptulosonate 7-phosphate => 3-dehydroquinate + phosphate  (system)
   Genes: aroB [WP_038350829.1]
Subsystem: 3-dehydroquinate biosynthesis I

1. 3-dehydroquinate dehydratase, EC 4.2.1.10
   3-dehydroquinate <=> 3-dehydroshikimate + H2O  (system)
   Genes: aroD [WP_038350863.1]
Subsystem: gallate biosynthesis

1. 3-dehydroquinate dehydratase, EC 4.2.1.10
   3-dehydroquinate <=> 3-dehydroshikimate + H2O  (system)
   Genes: aroD [WP_038350863.1]
Subsystem: quinate degradation I

1. 3-dehydroquinate dehydratase, EC 4.2.1.10
   3-dehydroquinate <=> 3-dehydroshikimate + H2O  (system)
   Genes: aroD [WP_038350863.1]
Subsystem: quinate degradation II

1. biotin synthase, EC 2.8.1.6
   dethiobiotin + 2 Reduced-2Fe-2S-Ferredoxins + 2 S-Adenosyl-L-methionine + S-sulfanyl-[sulfur acceptor] => biotin + 2 5'-deoxyadenosine + 2 L-methionine + 2 Oxidized-2Fe-2S-Ferredoxins + Unsulfurated-Sulfur-Acceptors  (system)
   Genes: WP_110060278.1
Subsystem: biotin biosynthesis from 8-amino-7-oxononanoate I

1. biotin synthase, EC 2.8.1.6
   dethiobiotin + 2 Reduced-2Fe-2S-Ferredoxins + 2 S-Adenosyl-L-methionine + S-sulfanyl-[sulfur acceptor] => biotin + 2 5'-deoxyadenosine + 2 L-methionine + 2 Oxidized-2Fe-2S-Ferredoxins + Unsulfurated-Sulfur-Acceptors  (system)
   Genes: WP_110060278.1
Subsystem: biotin biosynthesis from 8-amino-7-oxononanoate II

1. threo-isohomocitrate dehydrogenase;homo-isocitrate dehydrogenase;homoisocitrate dehydrogenase, EC 1.1.1.87, 1.1.1.286
   (1R,2S)-homoisocitrate + NAD+ => 2-oxoadipate + CO2 + NADH  (system)
   Genes: B2M23_RS14830 [WP_038354169.1]
Subsystem: L-lysine biosynthesis IV

1. selenide, water dikinase;selenophosphate synthetase, EC 2.7.9.3
   ATP + selenide + H2O => AMP + phosphate + selenophosphate  (system)
   Genes: selD [WP_038351474.1]
2. seryl-tRNAsec synthetase;L-serine:tRNASec ligase (AMP-forming), EC 6.1.1.11
   ATP + L-serine + ALA-tRNAs => AMP + L-seryl-SEC-tRNAs + diphosphate  (system)
   Genes: serS [WP_038352612.1]
Subsystem: L-selenocysteine biosynthesis I (bacteria)

1. selenide, water dikinase;selenophosphate synthetase, EC 2.7.9.3
   ATP + selenide + H2O => AMP + phosphate + selenophosphate  (system)
   Genes: selD [WP_038351474.1]
2. seryl-tRNAsec synthetase;L-serine:tRNASec ligase (AMP-forming), EC 6.1.1.11
   ATP + L-serine + ALA-tRNAs => AMP + L-seryl-SEC-tRNAs + diphosphate  (system)
   Genes: serS [WP_038352612.1]
Subsystem: L-selenocysteine biosynthesis II (archaea and eukaryotes)

1. dihydrolipoamide dehydrogenase;dihydrolipoate dehydrogenase;dihydrolipoyltranssuccinylase N6-(dihydrolipoyl)lysine:NAD+ oxidoreductase;dihydrolipoyl dehydrogenase, EC 1.8.1.4
   NAD+ + Oxo-glutarate-dehydrogenase-DH-lipoyl <=> NADH + Oxo-glutarate-dehydrogenase-lipoyl + H+  (system)
   Genes: lpdA [WP_038351865.1] or B2M23_RS07630 [WP_038353008.1]
   Evidence: PMID 13767908, 13471525, 16746974, 10966480
Subsystem: 2-oxoglutarate decarboxylation to succinyl-CoA

1. GDP-D-mannose pyrophosphorylase;mannose-1-phosphate-guanyltransferase;mannose-1-phosphate guanylyltransferase, EC 2.7.7.13
   GTP + alpha-D-mannose 1-phosphate + H+ => GDP-alpha-D-mannose + diphosphate  (system)
   Genes: B2M23_RS15760 [WP_038353843.1]
2. phosphomannose isomerase;mannose-6-phosphate isomerase, EC 5.3.1.8
   D-mannose-6-phosphate <=> beta-D-fructofuranose 6-phosphate  (system)
   Genes: B2M23_RS15760 [WP_038353843.1]
Subsystem: L-ascorbate biosynthesis I (L-galactose pathway)

1. undecaprenyl-phosphate glucose phosphotransferase, EC 2.7.8.31
   UDP-alpha-D-glucose + di-trans,octa-cis-undecaprenyl phosphate => alpha-D-glucopyranosyl-diphosphoundecaprenol + UMP  (system)
   Genes: B2M23_RS07265 [WP_038353063.1]
Subsystem: acetan biosynthesis

1. undecaprenyl-phosphate glucose phosphotransferase, EC 2.7.8.31
   UDP-alpha-D-glucose + di-trans,octa-cis-undecaprenyl phosphate => alpha-D-glucopyranosyl-diphosphoundecaprenol + UMP  (system)
   Genes: B2M23_RS07265 [WP_038353063.1]
Subsystem: xanthan biosynthesis

1. farnesyl diphosphate phosphohydrolase;farnesyl diphosphate phosphatase, EC 3.6.1.68
   (2E,6E)-farnesyl diphosphate + H2O => (2E,6E)-farnesyl phosphate + H+ + phosphate  (system)
   Genes: B2M23_RS06710 [WP_038353720.1] or B2M23_RS06705 [WP_038353721.1]
   Evidence: PMID 19168029
Subsystem: juvenile hormone III biosynthesis I

1. D-sorbitol dehydrogenase;L-sorbitol dehydrogenase, EC 1.1.1.14
   NAD+ + D-sorbitol <=> keto-D-fructose + NADH + H+  (system)
   Genes: B2M23_RS05445 [WP_038352069.1] or B2M23_RS03375 [WP_038353347.1]
   Evidence: PMID 19723296, 21212945
Subsystem: D-sorbitol degradation I

1. 2-aminoethylphosphonate aminotransferase, EC 2.6.1.37
   (2-aminoethyl)phosphonate + pyruvate <=> phosphonoacetaldehyde + L-alanine  (system)
   Genes: phnW [WP_038351553.1]
2. phosphonoacetaldehyde hydrolase, EC 3.11.1.1
   phosphonoacetaldehyde + H2O <=> acetaldehyde + H+ + phosphate  (system)
   Genes: phnX [WP_081571294.1]
Subsystem: 2-aminoethylphosphonate degradation I

1. 2-aminoethylphosphonate aminotransferase, EC 2.6.1.37
   (2-aminoethyl)phosphonate + pyruvate <=> phosphonoacetaldehyde + L-alanine  (system)
   Genes: phnW [WP_038351553.1]
Subsystem: 2-aminoethylphosphonate degradation II

1. CO-methylating acetyl-CoA synthase;acetyl-CoA decarbonylase, EC 2.3.1.169
   acetyl-CoA + Co(I)FeSP + H+ <=> carbon monoxide + coenzyme A + CH3-Co(III)FeSP  (system)
   Genes: acsB [WP_038352888.1]
Subsystem: reductive acetyl coenzyme A pathway II (autotrophic methanogens)

1. O-phosphoserine sulfhydrylase, EC 2.5.1.65
   3-phospho-L-serine + hydrogen sulfide => L-cysteine + phosphate  (system)
   Genes: WP_038351134.1
Subsystem: L-cysteine biosynthesis VIII (Thermococcus kodakarensis)

1. NAD(P)H sulfur oxidoreductase, EC 1.8.1.18
   S0 + NADH-P-OR-NOP + H+ => hydrogen sulfide + NAD(P)+  (system)
   Genes: B2M23_RS01275 [WP_038350965.1] or B2M23_RS08990 [WP_038352798.1]
Subsystem: sulfur reduction III

1. alpha-ketobutyrate synthase;2-oxobutanoate:ferredoxin oxidoreductase, EC 1.2.7.7
   2-oxobutanoate + coenzyme A + 2 Oxidized-ferredoxins <=> CO2 + propanoyl-CoA + H+ + 2 Reduced-ferredoxins  (system)
   Genes: B2M23_RS11670 [WP_038352228.1]
Subsystem: 2-oxobutanoate degradation II

1. cysteine conjugate beta-lyase;L-cysteine-S-conjugate thiol-lyase (deaminating pyruvate-forming);cysteine-S-conjugate beta-lyase;cystein-S-conjugate beta-lyase, EC 4.4.1.13
   S-Substituted-L-Cysteines + H2O => ammonium + pyruvate + Thiols  (system)
   Genes: B2M23_RS08240 [WP_038352914.1]
Subsystem: glutathione-mediated detoxification II

1. cysteinylglycine dipeptidase;Cys-Gly metallodipeptidase, EC 3.4.13.18
   L-cysteinylglycine + H2O => L-cysteine + glycine  (system)
   Genes: B2M23_RS13895 [WP_038350687.1]
Subsystem: gamma-glutamyl cycle

1. cysteinylglycine dipeptidase;Cys-Gly metallodipeptidase, EC 3.4.13.18
   L-cysteinylglycine + H2O => L-cysteine + glycine  (system)
   Genes: B2M23_RS13895 [WP_038350687.1]
Subsystem: glutathione degradation (DUG pathway - yeast)

1. glutamyl-tRNAGln synthetase, EC 6.1.1.24
   ATP + GLN-tRNAs + L-glutamate => AMP + L-glutamyl-tRNAGln + diphosphate  (system)
   Genes: gltX [WP_038352832.1]
2. aspartyl-tRNAAsn amidotransferase;glutamyl-tRNA(Gln) amidotransferase;glutamyl-tRNAGln amidotransferase, EC 6.3.5.7
   ATP + L-glutamine + L-glutamyl-tRNAGln + H2O => ADP + Charged-GLN-tRNAs + L-glutamate + H+ + phosphate  (system)
   Genes: gatB [WP_038354128.1] or gatA [WP_038354129.1]
Subsystem: glutaminyl-tRNAgln biosynthesis via transamidation

1. methylated MtmC protein:CoM methyltransferase, EC 2.1.1.247
   coenzyme M + Methylated-MtmC-Proteins => methyl-CoM + MtmC-Proteins + H+  (system)
   Genes: B2M23_RS05175 [WP_038352110.1] or B2M23_RS08115 [WP_038352932.1]
Subsystem: methanogenesis from methylamine

1. limonene hydroxylase
   (4R)-limonene + NADH + oxygen + H+ => (4R)-perillyl alcohol + NAD+ + H2O  (system)
   Genes: B2M23_RS01940 [WP_038351074.1] or B2M23_RS02250 [WP_038351122.1] or B2M23_RS20090 [WP_038351283.1] or B2M23_RS16970 [WP_038352404.1] or B2M23_RS07990 [WP_038352952.1] or B2M23_RS07965 [WP_038352956.1] or B2M23_RS03440 [WP_038353358.1] or B2M23_RS03510 [WP_038353367.1] or B2M23_RS20410 [WP_052237097.1] or B2M23_RS04700 [WP_052237179.1] or B2M23_RS05495 [WP_052237200.1] or B2M23_RS05480 [WP_052237201.1] or B2M23_RS12140 [WP_052237216.1] or B2M23_RS02970 [WP_052237366.1] or B2M23_RS03450 [WP_052237380.1] or B2M23_RS03495 [WP_052237383.1] or B2M23_RS03780 [WP_052237391.1] or B2M23_RS12905 [WP_052237472.1] or WP_081571086.1 or B2M23_RS08090 [WP_081571147.1]
   Evidence: PMID 12743755
Subsystem: limonene degradation III (to perillate)

1. tRNA dimethylallyltransferase, EC 2.5.1.75
   dimethylallyl diphosphate + 16S -rRNA adenine => 2-methylthio-N-dimethylallyladenosine37 in tRNA + diphosphate  (system)
   Genes: miaA [WP_038351320.1]
Subsystem: cis-zeatin biosynthesis

1. anspartyl-tRNA(Asn) amidotransferase;glutamyl-tRNAGln amidotransferase, EC 6.3.5.6
   ATP + L-glutamine + L-aspartyl-tRNAAsn + H2O => ADP + Charged-ASN-tRNAs + L-glutamate + H+ + phosphate  (system)
   Genes: gatB [WP_038354128.1] or gatA [WP_038354129.1]
Subsystem: L-asparagine biosynthesis III (tRNA-dependent)

1. cyclopropane fatty acyl phospholipid synthase;cyclopropane-fatty-acyl-phospholipid synthase, EC 2.1.1.79
   Phospholipid-Olefinic-Fatty-Acids + S-Adenosyl-L-methionine => S-adenosyl-L-homocysteine + H+ + Phospholipid-Cyclopropane-Fatty-Acids  (system)
   Genes: B2M23_RS06855 [WP_038353697.1]
Subsystem: cyclopropane fatty acid (CFA) biosynthesis

1. indole-3-acetyl-L-alanine hydrolase
   indole-3-acetyl-L-alanine + H2O => (indol-3-yl)acetate + L-alanine  (system)
   Genes: WP_081571314.1
Subsystem: indole-3-acetate activation I

1. 3-methyl-2-oxobutanoate dehydrogenase;2-oxoisovalerate dehydrogenase, EC 1.2.1.25
   3-methyl-2-oxobutanoate + coenzyme A + NAD+ => CO2 + isobutanoyl-CoA + NADH  (system)
   Genes: lpdA [WP_038351865.1] or B2M23_RS07630 [WP_038353008.1]
Subsystem: L-valine degradation I

1. 2-oxo-5-methylthiopentanoate aminotransferase
   5-(methylsulfanyl)-2-oxopentanoate + Amino-Acids-20 <=> 2-Oxo-carboxylates + L-homomethionine  (system)
   Genes: B2M23_RS04095 [WP_038354159.1]
Subsystem: L-homomethionine biosynthesis

1. 4-methyl-2-oxopentanoate dehydrogenase, EC 1.2.1.25
   4-methyl-2-oxopentanoate + coenzyme A + NAD+ => CO2 + isovaleryl-CoA + NADH  (system)
   Genes: lpdA [WP_038351865.1] or B2M23_RS07630 [WP_038353008.1]
Subsystem: L-leucine degradation I

1. 1-phosphofructokinase, EC 2.7.1.56
   ATP + beta-D-fructofuranose 1-phosphate => ADP + beta-D-fructose 1,6-bisphosphate + H+  (system)
   Genes: pfkB [WP_038352003.1]
Subsystem: fructose degradation

1. dihydrothymine amidohydrolase;dihydrothyminidase;dihydrothymine hydrolase, EC 3.5.2.2
   5,6-dihydrothymine + H2O <=> 3-(carbamoylamino)-2-methylpropanoate + H+  (system)
   Genes: hydA [WP_038351461.1]
Subsystem: thymine degradation

1. pyruvate dehydrogenase
   coenzyme A + NAD+ + pyruvate => acetyl-CoA + CO2 + NADH  (system)
   Genes: B2M23_RS13180 [WP_038351974.1]
Subsystem: pyruvate fermentation to acetate V

1. pyruvate dehydrogenase
   coenzyme A + NAD+ + pyruvate => acetyl-CoA + CO2 + NADH  (system)
   Genes: B2M23_RS13180 [WP_038351974.1]
Subsystem: superpathway of glycolysis, pyruvate dehydrogenase, TCA, and glyoxylate bypass

1. arsenite-translocating ATPase
   ATP + H2O => ADP + H+ + phosphate  (system)
   Genes: arsA [WP_013378593.1]
Subsystem: arsenate detoxification II (glutaredoxin)

1. ATP synthase;H+-translocating V-ATPase;ATP hydrolase, EC 7.1.2.2
   ATP + H2O <=> ADP + H+ + phosphate  (system)
   Genes: B2M23_RS18750 [WP_038351486.1]
Subsystem: ATP biosynthesis

1. alpha-ribazole kinase
   alpha-ribazole + ATP => ADP + alpha-ribazole 5'-phosphate + H+  (system)
   Genes: B2M23_RS08420 [WP_052237320.1]
   Evidence: PMID 27748967
Subsystem: adenosylcobalamin biosynthesis from adenosylcobinamide-GDP II

1. cob(II)alamin reductase
   2 CPD-20904 + Reduced-Flavoproteins => 2 CPD-20905 + Oxidized-Flavoproteins + 2 H+  (system)
   Genes: B2M23_RS06170 [WP_013382320.1] or rsxC [WP_038351329.1]
Subsystem: adenosylcobalamin salvage from cobalamin

1. cob(II)alamin reductase
   2 CPD-20904 + Reduced-Flavoproteins => 2 CPD-20905 + Oxidized-Flavoproteins + 2 H+  (system)
   Genes: B2M23_RS06170 [WP_013382320.1] or rsxC [WP_038351329.1]
Subsystem: cobalamin salvage (eukaryotic)

1. (R,S)-butanediol dehydrogenase [(R)-acetoin-forming];[(R)-acetoin forming]-meso-2,3-butanediol dehydrogenase
   (R,S)-2,3-butanediol + NAD+ <=> (R)-acetoin + NADH + H+  (system)
   Genes: B2M23_RS00945 [WP_081571056.1]
Subsystem: meso-butanediol biosynthesis I

1. adenosylcobinamide-GDP 5-methylbenzimidazole ribotide phosphate transferase, EC 2.7.8.26
   adenosylcobinamide-GDP + 5-methylbenzimidazole ribotide phosphate => Coalpha-[alpha-(5-methylbenzimidazolyl)]-Cobeta-adenosylcobamide 5'-phosphate + GMP + H+  (system)
   Genes: cobS [WP_038354164.1]
Subsystem: 5-methylbenzimidazolyl adenosylcobamide biosynthesis from adenosylcobinamide-GDP

1. nicotinate-nucleotide--5-methoxy-6-methylbenzimidazole phosphoribosyltransferase, EC 2.4.2.21
   5-methoxy-6-methylbenzimidazole + beta-nicotinate D-ribonucleotide => 5-methoxy-6-methylbenzimidazole ribotide phosphate + nicotinate + H+  (system)
   Genes: cobT [WP_038352051.1]
   Evidence: PMID 26246619
Subsystem: 5-methoxy-6-methylbenzimidazolyl adenosylcobamide biosynthesis from adenosylcobinamide-GDP

1. nicotinate-nucleotide--5-methoxybenzimidazole phosphoribosyltransferase, EC 2.4.2.21
   5-methoxybenzimidazole + beta-nicotinate D-ribonucleotide => 5-methoxybenzimidazole ribotide phosphate + nicotinate + H+  (system)
   Genes: cobT [WP_038354116.1]
   Evidence: PMID 26246619
Subsystem: 5-methoxybenzimidazolyl adenosylcobamide biosynthesis from adenosylcobinamide-GDP

1. glycerol-1-phosphate dehydrogenase, EC 1.1.1.261
   glycerone phosphate + NADH-P-OR-NOP + H+ => NAD(P)+ + sn-glycerol 1-phosphate  (system)
   Genes: B2M23_RS04025 [WP_038353451.1] or B2M23_RS10610 [WP_038353528.1]
Subsystem: CDP-archaeol biosynthesis

1. pyridinium-3,5-bisthiocarboxylic acid mononucleotide nickel chelatase, EC 4.99.1.12
   pyridin-1-ium-3,5-bisthiocarboxylate mononucleotide + Ni2+ => pyridin-1-ium-3-thioamide-5-thiocarboxylate mononucleotide Ni pincer complex + 2 H+  (system)
   Genes: larC [WP_038351021.1] or larC [WP_038353606.1]
2. pyridinium-3,5-biscarboxylic acid mononucleotide synthase, EC 2.5.1.143
   nicotinate adenine dinucleotide + hydrogencarbonate => AMP + pyridin-1-ium-3,5-dicarboxylate mononucleotide + 2 H+  (system)
   Genes: larB [WP_038351022.1] or larB [WP_038351919.1] or larB [WP_038353605.1]
Subsystem: nickel cofactor biosynthesis

1. UDP-N-acetyl-alpha-D-glucosamine 6-dehydrogenase;UDP-N-acetylglucosamine 6-dehydrogenase, EC 1.1.1.136
   2 NAD+ + UDP-N-acetyl-alpha-D-glucosamine + H2O => 2 NADH + 3 H+ + UDP-N-acetyl-alpha-D-glucosaminouronate  (system)
   Genes: B2M23_RS16735 [WP_038352365.1]
Subsystem: UDP-2,3-diacetamido-2,3-dideoxy-alpha-D-mannuronate biosynthesis

1. UDP-N-acetyl-alpha-D-glucosamine 6-dehydrogenase;UDP-N-acetylglucosamine 6-dehydrogenase, EC 1.1.1.136
   2 NAD+ + UDP-N-acetyl-alpha-D-glucosamine + H2O => 2 NADH + 3 H+ + UDP-N-acetyl-alpha-D-glucosaminouronate  (system)
   Genes: B2M23_RS16735 [WP_038352365.1]
2. UDP-N-acetyl-alpha-D-glucosaminouronate C4-epimerase
   UDP-N-acetyl-alpha-D-glucosaminouronate => UDP-N-acetyl-alpha-D-galactosaminouronate  (system)
   Genes: B2M23_RS16740 [WP_038352366.1]
Subsystem: UDP-N-acetyl-alpha-D-galactosaminuronate biosynthesis

1. demethyl-phosphinothricin N-acetyltransferase, EC 2.3.1.183
   acetyl-CoA + demethyl-L-phosphinothricin => coenzyme A + N-acetyldemethyl-L-phosphinothricin + H+  (system)
   Genes: WP_038354242.1
   Evidence: PMID 19516340
Subsystem: phosalacine biosynthesis

1. demethyl-phosphinothricin N-acetyltransferase, EC 2.3.1.183
   acetyl-CoA + demethyl-L-phosphinothricin => coenzyme A + N-acetyldemethyl-L-phosphinothricin + H+  (system)
   Genes: WP_038354242.1
   Evidence: PMID 19516340
Subsystem: phosphinothricin tripeptide biosynthesis

1. phenylacetate-CoA ligase;phenylacetyl-CoA ligase, EC 6.2.1.30
   ATP + coenzyme A + phenylacetate => AMP + phenylacetyl-CoA + diphosphate  (system)
   Genes: B2M23_RS18595 [WP_038351512.1] or B2M23_RS11485 [WP_038352258.1] or B2M23_RS02310 [WP_038353182.1]
2. 3-phenyl-2-oxopropanoate reductase, EC 1.1.1.110
   NADH + 3-phenyl-2-oxopropanoate + H+ => (R)-3-(phenyl)lactate + NAD+  (system)
   Genes: WP_038353465.1
   Evidence: PMID 18566668
Subsystem: L-phenylalanine degradation IV (mammalian, via side chain)

1. phenylacetate-CoA ligase;phenylacetyl-CoA ligase, EC 6.2.1.30
   ATP + coenzyme A + phenylacetate => AMP + phenylacetyl-CoA + diphosphate  (system)
   Genes: B2M23_RS18595 [WP_038351512.1] or B2M23_RS11485 [WP_038352258.1] or B2M23_RS02310 [WP_038353182.1]
Subsystem: penicillin G and penicillin V biosynthesis

1. phenylacetate-CoA ligase;phenylacetyl-CoA ligase, EC 6.2.1.30
   ATP + coenzyme A + phenylacetate => AMP + phenylacetyl-CoA + diphosphate  (system)
   Genes: B2M23_RS18595 [WP_038351512.1] or B2M23_RS11485 [WP_038352258.1] or B2M23_RS02310 [WP_038353182.1]
Subsystem: phenylacetate degradation I (aerobic)

1. phenylacetate-CoA ligase;phenylacetyl-CoA ligase, EC 6.2.1.30
   ATP + coenzyme A + phenylacetate => AMP + phenylacetyl-CoA + diphosphate  (system)
   Genes: B2M23_RS18595 [WP_038351512.1] or B2M23_RS11485 [WP_038352258.1] or B2M23_RS02310 [WP_038353182.1]
Subsystem: phenylacetate degradation II (anaerobic)

1. 3-phenyl-2-oxopropanoate reductase, EC 1.1.1.110
   NADH + 3-phenyl-2-oxopropanoate + H+ => (R)-3-(phenyl)lactate + NAD+  (system)
   Genes: WP_038353465.1
   Evidence: PMID 18566668
Subsystem: L-phenylalanine degradation VI (Stickland reaction)

1. cellobiose beta-glucosidase, EC 3.2.1.21
   beta-D-cellobiose + H2O => 2 D-Glucose  (system)
   Genes: B2M23_RS12715 [WP_052237480.1]
Subsystem: cellulose degradation II (fungi)

1. dimethyl sulfoxide reductase, EC 1.8.5.3
   dimethyl sulfoxide + MQH2 => dimethyl sulfide + Menaquinones + H2O  (system)
   Genes: B2M23_RS16035 [WP_038353800.1]
Subsystem: NADH to dimethyl sulfoxide electron transfer

1. dimethyl sulfoxide reductase, EC 1.8.5.3
   dimethyl sulfoxide + MQH2 => dimethyl sulfide + Menaquinones + H2O  (system)
   Genes: B2M23_RS16035 [WP_038353800.1]
Subsystem: formate to dimethyl sulfoxide electron transfer

1. dimethyl sulfoxide reductase, EC 1.8.5.3
   dimethyl sulfoxide + MQH2 => dimethyl sulfide + Menaquinones + H2O  (system)
   Genes: B2M23_RS16035 [WP_038353800.1]
Subsystem: hydrogen to dimethyl sulfoxide electron transfer

1. D-erythronate 4-kinase, EC 2.7.1.220
   ATP + D-erythronate => ADP + 4-phospho-D-erythronate + H+  (system)
   Genes: WP_152025454.1
Subsystem: D-erythronate degradation I

1. D-threonate 4-kinase, EC 2.7.1.219
   ATP + D-threonate => ADP + 4-phospho-D-threonate + H+  (system)
   Genes: B2M23_RS16965 [WP_038352403.1]
Subsystem: D-threonate degradation

1. 12-hydroxyjasmonoyl-L-isoleucine hydrolase, EC 3.5.1.127
   (+)-7-epi-12-hydroxyjasmonoyl-L-isoleucine + H2O => cis-tuberonic acid + L-isoleucine  (system)
   Genes: B2M23_RS10350 [WP_052237278.1]
Subsystem: jasmonoyl-L-isoleucine inactivation

1. 2-keto-3-methyl-valerate dehydrogenase;3-methyl-2-oxopentanoate dehydrogenase, EC 1.2.1.25
   (S)-3-methyl-2-oxopentanoate + coenzyme A + NAD+ <=> 2-methylbutanoyl-CoA + CO2 + NADH  (system)
   Genes: lpdA [WP_038351865.1] or B2M23_RS07630 [WP_038353008.1]
Subsystem: L-isoleucine degradation I

1. 2,4-dichloro-cis,cis-muconate dehalogenase;2,5-dichloro-cis,cis-muconate cycloisomerase, EC 5.5.1.11
   2,5-dichloro-cis,cis-muconate + H+ => 2-chloro-2-(4-chloro-5-oxo-2H-furan-2-yl)acetate  (system)
   Genes: B2M23_RS13725 [WP_038350712.1]
Subsystem: 1,4-dichlorobenzene degradation

1. polyisoprenyl-minor teichoic acid--peptidoglycan teichoic acid transferase
   ditrans,octacis-undecaprenyldiphospho-[(N-acetyl-beta-D-glucosaminyl)-(1,4)-]-N-acetyl-alpha-D-muramoyl-L-alanyl-gamma-D-glutamyl-meso-2,6-diaminopimeloyl-D-alanyl-D-alanine + (Glc-GalNAc-P)n-Gro-P-ManNAc-GlcNAc-PP-undecaprenol + H2O => di-trans,octa-cis-undecaprenyl phosphate + Minor-Teichoic-Bacillus-peptidoglycan + 2 H+ + di-trans,octa-cis-undecaprenyl diphosphate  (system)
   Genes: WP_081571135.1
2. UDP-N-acetylglucosamine 2-epimerase;UDP-N-acetyl glucosamine 2-epimerase, EC 5.1.3.14
   UDP-N-acetyl-alpha-D-glucosamine <=> UDP-N-acetyl-alpha-D-mannosamine  (system)
   Genes: wecB [WP_038353732.1]
Subsystem: poly(3-O-beta-D-glucopyranosyl-N-acetylgalactosamine 1-phosphate) wall teichoic acid biosynthesis

1. teichoic acid transporter
   ATP + H2O => ADP + H+ + phosphate  (system)
   Genes: B2M23_RS07220 [WP_038353176.1]
2. UDP-N-acetylglucosamine 2-epimerase;UDP-N-acetyl glucosamine 2-epimerase, EC 5.1.3.14
   UDP-N-acetyl-alpha-D-glucosamine <=> UDP-N-acetyl-alpha-D-mannosamine  (system)
   Genes: wecB [WP_038353732.1]
Subsystem: poly(ribitol phosphate) wall teichoic acid biosynthesis I (B. subtilis)

1. polyisoprenyl-teichoic acid--peptidoglycan teichoic acid transferase
   ditrans,octacis-undecaprenyldiphospho-N-acetyl-(N-acetylglucosaminyl)muramoyl-L-alanyl-gamma-D-isoglutaminyl-L-lysyl-(glycyl)5-D-alanyl-D-alanine + 4-O-[4-O-(D-alanyl)-2-O-(N-acetyl-glucosaminyl)-ribityl phosphate]n-(ribityl)-[di-(2R)-glycerophospho]-N-acetyl-beta-D-mannosaminyl-(1->4)-N-acetyl-alpha-D-glucosaminyl-diphospho-ditrans,octacis-undecaprenol + H2O => di-trans,octa-cis-undecaprenyl phosphate + 2 H+ + Rbo-P-Teichoic-aureus-peptidoglycan + di-trans,octa-cis-undecaprenyl diphosphate  (system)
   Genes: B2M23_RS14075 [WP_013381362.1]
2. UDP-N-acetylglucosamine 2-epimerase;UDP-N-acetyl glucosamine 2-epimerase, EC 5.1.3.14
   UDP-N-acetyl-alpha-D-glucosamine <=> UDP-N-acetyl-alpha-D-mannosamine  (system)
   Genes: wecB [WP_038353732.1]
Subsystem: poly(ribitol phosphate) wall teichoic acid biosynthesis II (S. aureus)

1. L-ribulose-5-phosphate 4-epimerase, EC 5.1.3.4
   L-ribulose 5-phosphate <=> D-xylulose 5-phosphate  (system)
   Genes: B2M23_RS01215 [WP_038351168.1] or araD [WP_038353527.1]
Subsystem: L-ascorbate degradation I (bacterial, anaerobic)

1. L-ribulose-5-phosphate 4-epimerase, EC 5.1.3.4
   L-ribulose 5-phosphate <=> D-xylulose 5-phosphate  (system)
   Genes: B2M23_RS01215 [WP_038351168.1] or araD [WP_038353527.1]
2. L-xylulose kinase, EC 2.7.1.53
   ATP + L-xylulose => ADP + L-xylulose 5-phosphate + H+  (system)
   Genes: B2M23_RS20675 [WP_013381167.1] or B2M23_RS00940 [WP_038350919.1]
Subsystem: L-lyxose degradation

1. ribokinase, EC 2.7.1.15
   ATP + D-Ribose => ADP + ribose-5-phosphate + H+  (system)
   Genes: B2M23_RS12655 [WP_052237482.1]
Subsystem: ribose phosphorylation

1. riboflavin kinase, EC 2.7.1.26
   ATP + riboflavin => ADP + FMN + H+  (system)
   Genes: B2M23_RS19040 [WP_038351437.1] or B2M23_RS06235 [WP_038352533.1]
Subsystem: 5,6-dimethylbenzimidazole biosynthesis I (aerobic)

1. riboflavin kinase, EC 2.7.1.26
   ATP + riboflavin => ADP + FMN + H+  (system)
   Genes: B2M23_RS19040 [WP_038351437.1] or B2M23_RS06235 [WP_038352533.1]
Subsystem: roseoflavin biosynthesis

1. glucosyl-oleandomycin-exporting ATPase, EC 7.6.2.2
   ATP + H2O => ADP + H+ + phosphate  (system)
   Genes: B2M23_RS01195 [WP_038350954.1] or B2M23_RS12800 [WP_038354040.1] or WP_110060302.1
Subsystem: oleandomycin activation/inactivation